Pathway: Mismatch repair - Synechococcus sp. RCC307
KEGG pathway syr03430
Organism: Synechococcus sp. RCC307 (Prokaryotes > Bacteria > Cyanobacteriota > Synechococcus)
Derived from the reference map by orthology, which does not show that the pathway is active here.
Class: Genetic Information Processing > Replication and repair

[Genes]
* mutS (SynRCC307_0078): DNA mismatch repair protein MutS [K03555]
* mutS (SynRCC307_0313): Mismatch repair ATPase (MutS family) [K07456]
* uvrD (SynRCC307_0222): UvrD/REP helicase [K03657; EC 5.6.2.4]
* xseA (SynRCC307_0368): Exonuclease VII large subunit [K03601; EC 3.1.11.6]
* xseB (SynRCC307_0367): Exonuclease VII small subunit [K03602; EC 3.1.11.6]
* recJ (SynRCC307_1485): Single-stranded DNA-specific exonuclease [K07462; EC 3.1.-.-]
* ssb (SynRCC307_0108): Single-stranded DNA-binding protein [K03111]
* dnaE (SynRCC307_1325): DNA polymerase III alpha subunit [K02337; EC 2.7.7.7]
* dnaN (SynRCC307_0001): DNA polymerase III beta subunit [K02338; EC 2.7.7.7]
* dnaX (SynRCC307_0063): DNA polymerase III gamma/tau subunit [K02343; EC 2.7.7.7]
* holA (SynRCC307_0076): DNA polymerase III, delta subunit [K02340; EC 2.7.7.7]
* holB (SynRCC307_0255): DNA polymerase III delta prime subunit [K02341; EC 2.7.7.7]
* dnaQ (SynRCC307_1341): DNA polymerase III epsilon subunit [K02342; EC 2.7.7.7]
* ligA (SynRCC307_2409): NAD-dependent DNA ligase [K01972; EC 6.5.1.2]
